One subsystem of 1496.2543.PATRIC.KEGGprot.bhi (csbl/cdifficile_diet_interactions), a genome-scale metabolic model of an organism or community that the file does not name: 18 reactions and 24 genes.
The model file names no subsystems; reactions are grouped by the subsystem or pathway that their identifiers have in BiGG, VMH, KEGG or MetaCyc, so a group may be only a fragment of its pathway.
Identifiers like cdc:CD196_1756 are KEGG genes, often of other species, which seem to stand in for this genome's matching genes.

reaction | equation | compartment | EC | gene rule | PMID
L-Arogenate hydro-lyase (decarboxylating) | Pretyrosine + H+ -> L-Phenylalanine + H2O + CO2 | cytosol | 4.2.1.51, 4.2.1.91 | cdc:CD196_1756 or fva:FV113G1_16900 or lne:FZC33_18180 or dho:Dia5BBH33_14200 or alq:C7Y71_000395 or spt:SPA1000 | -
shikimate:NAD+ 3-oxidoreductase | Shikimate + NAD <-> 3-Dehydroshikimate + NADH + H+ | cytosol | 1.1.1.-, 1.1.1.282 | cdc:CD196_2549 | -
Shikimate 5-Dehydrogenase | NADP + Shikimate <-> NADPH + H+ + 3-Dehydroshikimate | cytosol | 1.1.1.25, 1.1.1.282 | cdc:CD196_2549 or fpla:A4U99_01790 or cdc:CD196_1757 or ptp:RCA23_c30470 | -
3-DEHYDROQUINATE-DEHYDRATASE-RXN | 5-Dehydroquinate <-> H2O + 3-Dehydroshikimate | cytosol | 4.2.1.10 | cdc:CD196_2081 | -
L-quinate:NADP+ 3-oxidoreductase | Quinate + NADP <-> 5-Dehydroquinate + NADPH + H+ | cytosol | 1.1.1.282 | cdc:CD196_2549 | -
L-Quinate:Nad+ 3-Oxidoreductase | Quinate + NAD <-> 5-Dehydroquinate + NADH + H+ | cytosol | 1.1.1.24, 1.1.1.282 | cdc:CD196_2549 | -
Dahpsyn-Rxn.N | H2O + Phosphoenolpyruvate + D-Erythrose4-phosphate -> DAHP + Phosphate | cytosol | 2.5.1.54, 4.1.2.15 | cdc:CD196_1325 or cdc:CD196_1752 | -
3-Dehydroquinate-Synthase-Rxn.D | DAHP -> Phosphate + 5-Dehydroquinate | cytosol | 4.2.3.4 | cdf:CD630_18330 | -
L-arogenate:2-oxoglutarate aminotransferase | Oxaloacetate + Pretyrosine <-> L-Aspartate + Prephenate | cytosol | 2.6.1.57, 2.6.1.78 | cdc:CD196_2223 or mdv:C5Q96_00430 | -
Prephenate Dehydratase | Prephenate + H+ -> Phenylpyruvate + H2O + CO2 | cytosol | 4.2.1.51, 4.2.1.91 | cdc:CD196_1756 or fva:FV113G1_16900 or lne:FZC33_18180 or dho:Dia5BBH33_14200 or alq:C7Y71_000395 or spt:SPA1000 | -
Prephenate Dehydrogenase | NAD + Prephenate -> p-hydroxyphenylpyruvate + NADH + CO2 | cytosol | 1.3.1.12 | cdf:CD630_18390 | -
ATP:shikimate 3-phosphotransferase | ATP + Shikimate <-> ADP + H+ + 3-phosphoshikimate | cytosol | 2.7.1.71 | cdf:CD630_18380 | -
3-Phosphoshikimate 1-Carboxyvinyltransferase | 3-phosphoshikimate + Phosphoenolpyruvate -> Phosphate + 5-O--1-Carboxyvinyl-3-phosphoshikimate | cytosol | 2.5.1.19 | cdc:CD196_1754 | -
Chorismate Synthase | 5-O--1-Carboxyvinyl-3-phosphoshikimate -> Phosphate + Chorismate | cytosol | 4.2.3.5 | cdc:CD196_1755 | -
Chorismate Mutase | Chorismate -> Prephenate | cytosol | 5.4.99.5 | cdc:CD196_1756 or jar:G7057_06415 | -
ANS | L-Glutamine + Chorismate -> Pyruvate + L-Glutamate + Anthranilate + H+ | cytosol | 4.1.3.27 | bba:Bd0234 or sen:SACE_5354 | -
ANPRT | Anthranilate + PRPP -> N-5-phosphoribosyl-anthranilate + PPi + H+ | cytosol | 2.4.2.18 | daa:AKL17_1428 | -
Chorismate Pyruvate-Lyase (Amino-Accepting; Anthranilate-Forming) | NH3 + Chorismate -> H2O + Pyruvate + H+ + Anthranilate | cytosol | 4.1.3.27 | bba:Bd0234 or sen:SACE_5354 | -

Subsystem: Phenylalanine, tyrosine and tryptophan biosynthesis